gapseq_com (YunliEricHsieh/IMIC): Reactions with no subsystem (part 13 of 102)
Organism: an organism or community that the file does not name
28846 reactions and 7829 genes.

- MNXM1104529 + MNXM732171 -> MNXM1102128 + MNXM728115 in the cytosol_3. MNXR146661_c3, encoded by HLX45_12980.
- MNXM1102128 + MNXM13157 -> MNXM1104890 + MNXM3152 in the cytosol_3. MNXR110814_c3_r, encoded by HLX45_08080.
- MNXM1104890 + MNXM4971 -> MNXM1102128 + MNXM741785 in the cytosol_3. MNXR108835_c3, encoded by HLX45_05315.
- MNXM1102128 + MNXM741363 -> MNXM1104754 + MNXM738571 in the cytosol_3. MNXR147757_c3_r, encoded by HLX45_13400 and (HLX45_14815 or HLX45_15285).
- MNXM1104754 -> MNXM1104702 in the cytosol_3. MNXR152254_c3_r, encoded by HLX45_08850.
- MNXM1104702 -> MNXM1104754 in the cytosol_3. MNXR152254_c3, encoded by HLX45_07555.
- MNXM1106068 + MNXM1104754 -> MNXM1104702 + MNXM1106067 in the cytosol_3. MNXR152269_c3_r, encoded by HLX45_12075.
- MNXM1104702 -> H2O + MNXM733484 in the cytosol_3. MNXR152275_c3, encoded by HLX45_00095 or HLX45_06170.
- MNXM1104702 + MNXM1106067 -> MNXM1106068 + MNXM1104754 in the cytosol_3. MNXR152269_c3, encoded by HLX45_09035.
- MNXM1106068 -> MNXM1105858 in the cytosol_3. MNXR145962_c3, encoded by HLX45_03765 or HLX45_07725 or HLX45_07730 or HLX45_09900 or HLX45_15860.
- MNXM5 + MNXM1105858 -> MNXM1 + MNXM738702 + MNXM1104491 in the cytosol_3. MNXR192434_c3, encoded by HLX45_15585.
- MNXM1 + MNXM738702 + MNXM1104491 -> MNXM5 + MNXM1105856 in the cytosol_3. MNXR191105_c3_r, encoded by HLX45_05830.
- MNXM1105856 -> MNXM1107898 in the cytosol_3. MNXR191976_c3, no gene assigned.
- MNXM1103428 + MNXM1107898 -> MNXM1 + MNXM1104559 + MNXM1106095 in the cytosol_3. MNXR173116_c3, encoded by HLX45_01400 or HLX45_02140 or HLX45_05525 or HLX45_06820 or HLX45_07510 or HLX45_13045 or HLX45_13260.
- MNXM3 + MNXM1104559 -> MNXM40333 + MNXM1103428 in the cytosol_3. MNXR189751_c3, encoded by HLX45_11050.
- MNXM1104207 + MNXM1103428 -> MNXM1 + MNXM1103302 + MNXM1104559 in the cytosol_3. MNXR189682_c3, encoded by HLX45_13515.
- H2O + MNXM1103302 -> MNXM9 + MNXM1104207 in the cytosol_3. MNXR188531_c3, encoded by HLX45_06445.
- MNXM3 + MNXM1104207 -> MNXM1 + MNXM40333 + MNXM1103302 in the cytosol_3. MNXR190860_c3, encoded by HLX45_09550 or HLX45_12375.
- MNXM1 + H2O + MNXM1103302 -> MNXM1104823 + MNXM729302 in the cytosol_3. MNXR190814_c3, no gene assigned.
- MNXM3 + MNXM741173 + MNXM729302 -> MNXM1 + MNXM9 + MNXM40333 + MNXM37 in the cytosol_3. MNXR100024_c3, encoded by HLX45_11605.
- MNXM1 + H2O + MNXM1105760 -> MNXM729302 + MNXM1103335 in the cytosol_3. MNXR190575_c3, encoded by HLX45_03240.
- MNXM3 + MNXM729302 + MNXM1108206 -> 2 MNXM1 + MNXM11 + MNXM728294 + MNXM1107821 in the cytosol_3. MNXR96060_c3, encoded by HLX45_00605 or HLX45_07200.
- MNXM3 + MNXM1107821 + MNXM90665 -> MNXM1 + MNXM11 + MNXM728294 + MNXM741178 in the cytosol_3. MNXR153029_c3, encoded by HLX45_05900.
- MNXM11 + MNXM1103086 -> MNXM3 + MNXM58 in the cytosol_3. MNXR188820_c3_r, encoded by HLX45_13265.
- H2O + MNXM3 -> MNXM1 + MNXM9 + MNXM40333 in the cytosol_3. MNXR153054_c3, encoded by HLX45_08365.
- MNXM1 + MNXM738702 + MNXM1102789 -> MNXM727276 + MNXM5 + MNXM4534 in the cytosol_3. MNXR107089_c3, encoded by (HLX45_01555 or HLX45_04390 or HLX45_09090) and HLX45_09095.
- MNXM727276 + MNXM5 + MNXM4534 -> MNXM1 + MNXM738702 + MNXM1102789 in the cytosol_3. MNXR107089_c3_r, encoded by HLX45_11095.
- MNXM1 + H2O + MNXM266 -> MNXM234 + MNXM729302 in the cytosol_3. MNXR155691_c3, encoded by HLX45_05895 or HLX45_06825.
- MNXM1102150 + MNXM1105762 + MNXM234 -> MNXM1 + MNXM1103936 + MNXM1105937 + MNXM257 in the cytosol_3. MNXR144540_c3, encoded by HLX45_09020.
- MNXM1103936 + MNXM5 -> MNXM1 + MNXM738702 + MNXM281 in the cytosol_3. MNXR190914_c3, encoded by HLX45_05390 or HLX45_08895 or HLX45_10280 or HLX45_12970 or HLX45_15585.
- MNXM1 + MNXM3 + MNXM266 -> MNXM40333 + MNXM411 in the cytosol_3. MNXR97053_c3, encoded by HLX45_11900.
- MNXM40333 + MNXM1101474 -> MNXM3 + MNXM1102128 in the cytosol_3. MNXR188501_c3_r, encoded by HLX45_15355.
- MNXM1102128 + MNXM7773 -> MNXM1104890 + MNXM735019 in the cytosol_3. MNXR111814_c3_r, encoded by HLX45_15630.
- MNXM1104890 + MNXM736913 -> MNXM1102128 + MNXM9851 in the cytosol_3. MNXR108836_c3, encoded by HLX45_14225 and HLX45_14680.
- MNXM1102128 + MNXM11141 -> MNXM1104890 + MNXM729654 in the cytosol_3. MNXR111816_c3_r, encoded by HLX45_10530 and HLX45_10535.
- MNXM1104890 + MNXM2673 -> MNXM1102128 + MNXM1103684 in the cytosol_3. MNXR188972_c3, no gene assigned.
- MNXM1102128 + MNXM741080 -> MNXM1104890 + MNXM169484 in the cytosol_3. MNXR150200_c3_r, encoded by HLX45_11095.
- MNXM1104890 + MNXM735019 -> MNXM1102128 + MNXM7773 in the cytosol_3. MNXR111814_c3, encoded by HLX45_10505.
- MNXM1102128 + MNXM741082 -> MNXM1104890 + MNXM169484 in the cytosol_3. MNXR150202_c3_r, encoded by HLX45_14905.
- MNXM1104890 + MNXM729654 -> MNXM1102128 + MNXM11141 in the cytosol_3. MNXR111816_c3, encoded by HLX45_12870.
- MNXM1102128 + MNXM10548 -> MNXM1104890 + MNXM162349 in the cytosol_3. MNXR106962_c3_r, encoded by HLX45_05800.
- MNXM1104890 + MNXM169484 -> MNXM1102128 + MNXM741080 in the cytosol_3. MNXR150200_c3, encoded by HLX45_12870.
- MNXM1102128 + MNXM14692 -> MNXM1104890 + MNXM4356 in the cytosol_3. MNXR112850_c3_r, encoded by HLX45_12145.
- MNXM1104890 + MNXM169484 -> MNXM1102128 + MNXM741082 in the cytosol_3. MNXR150202_c3, encoded by HLX45_12870.
- MNXM1102128 + MNXM19914 -> MNXM1 + MNXM1104890 + MNXM4356 in the cytosol_3. MNXR112851_c3_r, no gene assigned.
- MNXM1104890 + MNXM162349 -> MNXM1102128 + MNXM10548 in the cytosol_3. MNXR106962_c3, encoded by HLX45_11800.
- H2O + MNXM1104890 -> MNXM1102128 + MNXM1105765 in the cytosol_3. MNXR188956_c3, encoded by HLX45_00090.
- H2O + MNXM1104890 -> MNXM1102128 + MNXM728682 in the cytosol_3. MNXR173580_c3, encoded by HLX45_01320 or HLX45_07520 or HLX45_13765.
- MNXM1104890 + MNXM4356 -> MNXM1102128 + MNXM14692 in the cytosol_3. MNXR112850_c3, encoded by HLX45_14715.
- MNXM1 + MNXM1104890 + MNXM4356 -> MNXM1102128 + MNXM19914 in the cytosol_3. MNXR112851_c3, no gene assigned.
- MNXM1 + MNXM713 -> MNXM13 + MNXM282 in the cytosol_3. MNXR101032_c3, encoded by HLX45_01320 or HLX45_07520.
- MNXM1 + MNXM282 + MNXM741393 -> MNXM729066 + MNXM38125 in the cytosol_3. MNXR147394_c3, encoded by HLX45_14315.
- MNXM729066 + MNXM38125 -> MNXM1 + MNXM282 + MNXM741393 in the cytosol_3. MNXR147394_c3_r, encoded by HLX45_02890 and HLX45_02895.
- MNXM1 + MNXM20 + MNXM1024 -> MNXM13 + MNXM735017 in the cytosol_3. MNXR152937_c3, encoded by HLX45_08470.
- MNXM727276 + MNXM735017 -> MNXM1104774 + MNXM1277 in the cytosol_3. MNXR152934_c3_r, encoded by HLX45_05800.
- MNXM1104774 + MNXM353 -> MNXM727276 + MNXM820 in the cytosol_3. MNXR188241_c3, encoded by HLX45_00115.
- MNXM727276 + MNXM1103443 -> MNXM1 + MNXM1104266 + MNXM728294 in the cytosol_3. MNXR189030_c3, encoded by HLX45_09160.
- MNXM1104266 + MNXM1277 -> MNXM727276 + MNXM730605 in the cytosol_3. MNXR189782_c3, encoded by HLX45_01400 or HLX45_02140 or HLX45_05525 or HLX45_06820 or HLX45_07510 or HLX45_13045 or HLX45_13260.
- MNXM727276 + MNXM8 + MNXM305 -> MNXM13 + MNXM10 + MNXM1106156 in the cytosol_3. MNXR188437_c3, encoded by HLX45_03910.
- MNXM1102150 + MNXM1 + MNXM10 -> MNXM8 + MNXM1104393 in the cytosol_3. MNXR145716_c3, encoded by HLX45_02785 or HLX45_05310.
- H2O + MNXM8 + MNXM310 -> 2 MNXM1 + MNXM10 + MNXM23 in the cytosol_3. MNXR106430_c3, encoded by HLX45_01365 and HLX45_01370 and HLX45_01860.
- MNXM1 + MNXM10 + MNXM1168 -> H2O + MNXM8 + MNXM606 in the cytosol_3. MNXR101448_c3, encoded by HLX45_06040 or HLX45_07415 or HLX45_07695 or HLX45_08895 or HLX45_09665 or HLX45_12545 or HLX45_12970 or HLX45_14965 or HLX45_02620.
- MNXM1 + MNXM738702 + MNXM606 -> H2O + MNXM83 + MNXM5 in the cytosol_3. MNXR100810_c3, encoded by HLX45_05280.
- H2O + MNXM5 + MNXM75 -> 2 MNXM1 + MNXM738702 + MNXM26 in the cytosol_3. MNXR95750_c3, encoded by HLX45_00115.
- MNXM1 + MNXM732866 + MNXM1024 -> MNXM13 + MNXM740145 in the cytosol_3. MNXR152648_c3, encoded by HLX45_08480.
- MNXM727276 + MNXM740145 -> MNXM1104531 + MNXM1277 in the cytosol_3. MNXR153363_c3_r, encoded by HLX45_04475.
- MNXM735438 + 2 MNXM1104531 -> 2 H2O + 2 MNXM1104781 in the cytosol_3. MNXR190547_c3, encoded by HLX45_05800.
- H2O + MNXM1104781 -> MNXM726149 in the cytosol_3. MNXR151688_c3, encoded by HLX45_06175.
- MNXM726149 -> H2O + MNXM1104781 in the cytosol_3. MNXR151688_c3_r, encoded by HLX45_09585 or HLX45_13535.
- MNXM1 + H2O + MNXM1104781 -> MNXM1105905 in the cytosol_3. MNXR189353_c3, no gene assigned.
- MNXM1105905 -> MNXM1 + H2O + MNXM1104781 in the cytosol_3. MNXR189353_c3_r, encoded by HLX45_14455.
- MNXM1 + MNXM738702 + MNXM361 -> MNXM5 + MNXM353 in the cytosol_3. MNXR100734_c3, encoded by HLX45_00115.
- H2O + MNXM5 + MNXM172 -> 2 MNXM1 + MNXM738702 + MNXM25 in the cytosol_3. MNXR104541_c3, encoded by HLX45_00115.
- MNXM1 + MNXM73 + MNXM436 -> MNXM23 + MNXM344 in the cytosol_3. MNXR95613_c3, no gene assigned.
- MNXM1 + MNXM23 + MNXM739946 -> MNXM13 + MNXM622 in the cytosol_3. MNXR153417_c3, encoded by HLX45_08705.
- MNXM1 + MNXM622 + MNXM738702 -> MNXM5 + MNXM730435 in the cytosol_3. MNXR153413_c3_r, encoded by HLX45_14860 or HLX45_15770.
- H2O + MNXM5 + MNXM735171 -> MNXM1 + MNXM20 + MNXM738702 + MNXM1106164 in the cytosol_3. MNXR188818_c3, encoded by HLX45_00115.
- MNXM1106164 -> MNXM1106165 in the cytosol_3. MNXR188332_c3, encoded by HLX45_13830.
- MNXM1106165 -> MNXM1106164 in the cytosol_3. MNXR188332_c3_r, encoded by HLX45_11990.
- MNXM3 + MNXM1106164 + MNXM741612 -> MNXM1 + MNXM9 + MNXM40333 + MNXM739165 in the cytosol_3. MNXR146630_c3, encoded by HLX45_10580.
- MNXM1 + H2O + MNXM1104207 -> MNXM729302 + MNXM1103104 in the cytosol_3. MNXR190856_c3, encoded by HLX45_00865 or HLX45_12665.
- MNXM1101474 + MNXM1103104 -> MNXM1 + MNXM1104823 + MNXM1102128 in the cytosol_3. MNXR189008_c3, encoded by HLX45_01320 or HLX45_07520 or HLX45_13265.
- MNXM1 + 2 H2O + MNXM6272 -> MNXM741173 + MNXM729302 in the cytosol_3. MNXR145816_c3, encoded by HLX45_06475 or HLX45_06805.
- MNXM729302 + MNXM337 -> MNXM1 + H2O + MNXM23 + MNXM188 in the cytosol_3. MNXR152986_c3, no gene assigned.
- MNXM3 + MNXM727276 + MNXM188 -> MNXM11 + MNXM728294 + MNXM1182 in the cytosol_3. MNXR106771_c3, encoded by HLX45_14200.
- MNXM735438 + 2 MNXM1 + 2 MNXM738702 + MNXM1182 -> H2O + 2 MNXM5 + MNXM732203 in the cytosol_3. MNXR108579_c3, encoded by HLX45_08930.
- MNXM5 + MNXM1108092 -> MNXM1 + MNXM738702 + MNXM75 in the cytosol_3. MNXR95726_c3, encoded by HLX45_00780.
- MNXM1 + MNXM1024 + MNXM263 -> MNXM13 + MNXM740469 in the cytosol_3. MNXR145849_c3, encoded by HLX45_14325.
- MNXM1 + MNXM727276 + MNXM740469 -> MNXM1277 + MNXM1104451 in the cytosol_3. MNXR145034_c3_r, encoded by HLX45_11050.
- MNXM1 + MNXM1105937 + MNXM1104451 -> MNXM13 + MNXM1105762 + MNXM1104270 in the cytosol_3. MNXR192595_c3, encoded by HLX45_01400 or HLX45_02140 or HLX45_05525 or HLX45_06820 or HLX45_07510 or HLX45_13045 or HLX45_13260.
- MNXM1105762 + MNXM1104270 -> MNXM1 + MNXM1105937 + MNXM1104300 in the cytosol_3. MNXR192395_c3, encoded by HLX45_02410.
- 4 MNXM1 + MNXM3 + MNXM60 + MNXM1104300 -> MNXM9 + MNXM40333 + MNXM1104259 in the cytosol_3. MNXR150454_c3, encoded by HLX45_04700.
- MNXM40333 + MNXM280 -> MNXM3 + MNXM26 in the cytosol_3. MNXR95269_c3_r, encoded by HLX45_13940.
- MNXM3 + MNXM26 -> MNXM40333 + MNXM280 in the cytosol_3. MNXR95269_c3, encoded by HLX45_09230.
- MNXM40333 + MNXM1103553 -> MNXM3 + MNXM1103285 in the cytosol_3. MNXR190718_c3_r, encoded by HLX45_02030.
- MNXM1103285 + MNXM741334 -> H2O + MNXM436 + MNXM729079 in the cytosol_3. MNXR146323_c3, encoded by HLX45_06190 or HLX45_06625.
- MNXM3 + MNXM436 -> MNXM40333 + MNXM344 in the cytosol_3. MNXR96118_c3, encoded by HLX45_13090 or HLX45_04380 or HLX45_09085 or HLX45_09100 or HLX45_15655.
- H2O + MNXM344 -> 2 MNXM1 + MNXM11 + MNXM736654 in the cytosol_3. MNXR145803_c3, encoded by HLX45_15630.
- MNXM1 + MNXM11 + MNXM100 -> MNXM83 + MNXM132 in the cytosol_3. MNXR97512_c3_r, encoded by HLX45_07015.
- MNXM83 + MNXM132 -> MNXM1 + MNXM11 + MNXM100 in the cytosol_3. MNXR97512_c3, encoded by HLX45_02130.
- MNXM83 + MNXM100 -> MNXM1 + MNXM1103344 + MNXM11 in the cytosol_3. MNXR191085_c3, encoded by HLX45_07440.
- MNXM1103344 + 5 MNXM83 -> 5 MNXM11 + MNXM811 in the cytosol_3. MNXR188567_c3, no gene assigned.
- MNXM11 + MNXM1105949 -> MNXM1106068 + MNXM394 in the cytosol_3. MNXR133779_c3_r, encoded by HLX45_01890.
- MNXM1106068 + MNXM394 -> MNXM11 + MNXM1105949 in the cytosol_3. MNXR133779_c3, encoded by HLX45_01400 or HLX45_02140 or HLX45_05525 or HLX45_06820 or HLX45_07510 or HLX45_13045 or HLX45_13260.
- MNXM1105949 -> H2O + MNXM1104509 in the cytosol_3. MNXR133780_c3, encoded by (HLX45_00780 and (HLX45_01320 or HLX45_01400 or HLX45_01425 or HLX45_01700 or HLX45_02140 or HLX45_02800 or HLX45_03765 or HLX45_03845 or HLX45_03930 or HLX45_04325 or HLX45_04475 or HLX45_05355 or HLX45_05525 or HLX45_05745 or HLX45_05895 or HLX45_05900 or HLX45_06345 or HLX45_06465 or HLX45_06470 or HLX45_06600 or HLX45_06820 or HLX45_06825 or HLX45_07510 or HLX45_07520 or HLX45_07725 or HLX45_07730 or HLX45_08570 or HLX45_09640 or HLX45_09900 or HLX45_11800 or HLX45_11985 or HLX45_13045 or HLX45_13260 or HLX45_13765 or HLX45_14715 or HLX45_15110 or HLX45_15280 or HLX45_15510 or HLX45_15860) and HLX45_05855 and HLX45_06980 and HLX45_06985 and (HLX45_11530 or HLX45_11535) and HLX45_14625) or HLX45_04685.
- MNXM1104509 -> MNXM1104310 in the cytosol_3. MNXR146516_c3, encoded by HLX45_12245.
- MNXM1104310 -> MNXM1104509 in the cytosol_3. MNXR146516_c3_r, encoded by HLX45_04325 or HLX45_07550.
- MNXM1 + MNXM738702 + MNXM1104310 -> MNXM5 + MNXM1106112 in the cytosol_3. MNXR146520_c3_r, encoded by HLX45_14455.
- MNXM5 + MNXM1106112 -> MNXM1 + MNXM738702 + MNXM1104310 in the cytosol_3. MNXR146520_c3, encoded by HLX45_01135 or HLX45_15280.
- MNXM1 + MNXM738702 + MNXM1103802 -> MNXM5 + MNXM1105912 in the cytosol_3. MNXR191961_c3, encoded by HLX45_06060.
- MNXM8 + MNXM1105912 -> MNXM1 + MNXM10 + MNXM1103802 in the cytosol_3. MNXR189650_c3, encoded by HLX45_11800.
- MNXM1 + MNXM10 + MNXM728706 -> MNXM8 + MNXM728734 in the cytosol_3. MNXR148726_c3, encoded by HLX45_06040 or HLX45_07415 or HLX45_07695 or HLX45_08895 or HLX45_09665 or HLX45_12545 or HLX45_12970 or HLX45_14965 or HLX45_04935.
- MNXM1 + MNXM728734 + MNXM731940 -> MNXM13 + MNXM728607 + MNXM740696 in the cytosol_3. MNXR149053_c3, encoded by HLX45_14905.
- MNXM1 + MNXM738702 + MNXM728607 -> MNXM5 + MNXM733050 in the cytosol_3. MNXR152676_c3_r, encoded by HLX45_05965 or HLX45_11600.
- MNXM5 + MNXM89612 -> MNXM1 + MNXM738702 + MNXM435 in the cytosol_3. MNXR95711_c3, encoded by HLX45_01275.
- 2 MNXM1 + 2 MNXM738702 + MNXM1104235 -> MNXM727276 + 2 MNXM5 + MNXM1105057 in the cytosol_3. MNXR145221_c3, encoded by HLX45_13830.
- MNXM3 + MNXM1105057 -> MNXM1 + MNXM40333 + MNXM738283 in the cytosol_3. MNXR145601_c3, encoded by HLX45_02885.
- MNXM1 + MNXM3 + MNXM736654 -> MNXM40333 + MNXM436 in the cytosol_3. MNXR153326_c3, encoded by HLX45_12665.
- MNXM40333 + MNXM729018 -> MNXM3 + MNXM735704 in the cytosol_3. MNXR146894_c3_r, encoded by HLX45_12340.
- MNXM3 + MNXM1104543 -> MNXM1 + MNXM40333 + MNXM727276 in the cytosol_3. MNXR190944_c3, encoded by HLX45_04335.
- MNXM1 + MNXM257 + MNXM3 -> MNXM40333 + MNXM152 in the cytosol_3. MNXR97804_c3, encoded by HLX45_08215.
- MNXM3 + MNXM152 -> MNXM40333 + MNXM394 in the cytosol_3. MNXR101937_c3, encoded by HLX45_01215 or HLX45_01935 or HLX45_07625.
- MNXM1104207 + MNXM394 -> MNXM1 + MNXM1103302 + MNXM152 in the cytosol_3. MNXR190948_c3, encoded by HLX45_01215 or HLX45_01935 or HLX45_07625.
- MNXM1103302 + MNXM740943 -> MNXM66 + MNXM732256 in the cytosol_3. MNXR147433_c3_r, encoded by HLX45_00605.
- MNXM66 + MNXM732256 -> MNXM1103302 + MNXM740943 in the cytosol_3. MNXR147433_c3, encoded by HLX45_01930.
- MNXM1 + MNXM1103302 + MNXM732196 -> MNXM1103046 + MNXM730083 in the cytosol_3. MNXR148659_c3_r, encoded by HLX45_02400.
- MNXM1103046 + MNXM738571 -> MNXM1 + MNXM1103302 + MNXM1107699 in the cytosol_3. MNXR147240_c3, encoded by HLX45_07505.
- MNXM1 + MNXM1103302 + MNXM741462 -> MNXM738571 + MNXM1103500 in the cytosol_3. MNXR149037_c3_r, encoded by HLX45_01695 or HLX45_06475 or HLX45_06805.
- MNXM738571 + MNXM1103500 -> MNXM1 + MNXM1103302 + MNXM741462 in the cytosol_3. MNXR149037_c3, encoded by (HLX45_01555 or HLX45_04390 or HLX45_09090) and HLX45_09095.
- MNXM1 + MNXM1103302 + MNXM1105955 -> MNXM1103046 + MNXM741340 in the cytosol_3. MNXR192357_c3_r, encoded by HLX45_01695 or HLX45_06475 or HLX45_06805.
- MNXM1103046 + MNXM730083 -> MNXM1 + MNXM1103302 + MNXM732196 in the cytosol_3. MNXR148659_c3, encoded by HLX45_13205.
- MNXM1103302 + MNXM11392 -> MNXM66 + MNXM8379 in the cytosol_3. MNXR136255_c3_r, encoded by HLX45_08895.
- MNXM66 + MNXM232 -> MNXM77 + MNXM191 in the cytosol_3. MNXR99880_c3, encoded by HLX45_00040 and (HLX45_01555 or HLX45_04390 or HLX45_09090) and HLX45_09095.
- H2O + MNXM77 -> MNXM9 + MNXM460 in the cytosol_3. MNXR95764_c3, encoded by HLX45_14860 or HLX45_15770.
- MNXM1 + MNXM10 + MNXM460 -> MNXM8 + MNXM89612 in the cytosol_3. MNXR100326_c3_r, encoded by HLX45_08215.
- MNXM3 + MNXM89612 -> MNXM1 + MNXM40333 + MNXM66 in the cytosol_3. MNXR100348_c3, encoded by HLX45_09295 and HLX45_10810.
- MNXM234 + MNXM1 + MNXM3 -> MNXM40333 + MNXM572 in the cytosol_3. MNXR105160_c3, encoded by HLX45_09295 and HLX45_10810.
- MNXM40333 + MNXM1103285 -> MNXM1 + MNXM3 + MNXM1101285 in the cytosol_3. MNXR188119_c3_r, encoded by HLX45_04685.
- H2O + MNXM1101285 -> MNXM9 + MNXM1103400 in the cytosol_3. MNXR188143_c3, encoded by HLX45_13045.
- MNXM9 + MNXM1103400 -> MNXM1103205 + MNXM733114 in the cytosol_3. MNXR146175_c3, encoded by HLX45_13535.
- MNXM1103205 + MNXM1993 -> MNXM9 + MNXM6921 in the cytosol_3. MNXR111790_c3, encoded by HLX45_13265.
- MNXM3 + MNXM6921 -> MNXM40333 + MNXM6123 in the cytosol_3. MNXR111792_c3, encoded by HLX45_12870.
- MNXM40333 + MNXM1177 -> MNXM3 + MNXM1108206 in the cytosol_3. MNXR96085_c3_r, encoded by HLX45_02810.
- MNXM20 + MNXM1108206 -> MNXM741173 + MNXM46 in the cytosol_3. MNXR192556_c3, encoded by HLX45_00110.
- MNXM3 + MNXM46 -> MNXM13 + MNXM40333 + MNXM73 in the cytosol_3. MNXR103099_c3, encoded by HLX45_12335.
- MNXM40333 + MNXM1103718 -> MNXM3 + MNXM1102191 in the cytosol_3. MNXR188503_c3_r, encoded by HLX45_14675.
- MNXM3 + MNXM56896 -> MNXM40333 + MNXM92861 in the cytosol_3. MNXR106405_c3, encoded by HLX45_02155.
- MNXM40333 + MNXM1103428 -> MNXM3 + MNXM1104559 in the cytosol_3. MNXR189751_c3_r, encoded by HLX45_10490.
- MNXM3 + MNXM311 -> MNXM1 + MNXM40333 + MNXM161 in the cytosol_3. MNXR103361_c3, encoded by HLX45_00135.
- MNXM1 + MNXM738702 + MNXM953 -> MNXM727276 + MNXM5 + MNXM2283 in the cytosol_3. MNXR107385_c3, encoded by HLX45_12665.
- H2O + MNXM8 + MNXM2283 -> 2 MNXM1 + MNXM10 + MNXM726760 in the cytosol_3. MNXR111076_c3, encoded by HLX45_05125.
- MNXM1 + MNXM10 + MNXM728724 -> MNXM8 + MNXM728548 in the cytosol_3. MNXR149084_c3, encoded by HLX45_06040 or HLX45_07415 or HLX45_07695 or HLX45_08895 or HLX45_09665 or HLX45_12545 or HLX45_12970 or HLX45_14965 or HLX45_04935.
- MNXM1 + MNXM728548 + MNXM731940 -> MNXM13 + MNXM728603 + MNXM740696 in the cytosol_3. MNXR149091_c3, encoded by HLX45_07140.
- MNXM1 + MNXM738702 + MNXM728603 -> MNXM5 + MNXM733097 in the cytosol_3. MNXR152666_c3_r, encoded by HLX45_04225 or HLX45_06190.
- MNXM727276 + MNXM5 + MNXM1017 -> MNXM1 + MNXM738702 + MNXM1104300 in the cytosol_3. MNXR147171_c3, encoded by (HLX45_02890 and HLX45_02895) or HLX45_02885 or HLX45_04380 or HLX45_09100 or HLX45_15655.
- MNXM1 + MNXM10 + MNXM1104300 -> MNXM727276 + MNXM8 + MNXM1017 in the cytosol_3. MNXR153111_c3_r, encoded by HLX45_07365.
- MNXM727276 + MNXM8 + MNXM1017 -> MNXM1 + MNXM10 + MNXM1104300 in the cytosol_3. MNXR153111_c3, encoded by HLX45_03240.
- MNXM1 + MNXM10 + MNXM728708 -> MNXM8 + MNXM726235 in the cytosol_3. MNXR148945_c3, encoded by HLX45_06040 or HLX45_07415 or HLX45_07695 or HLX45_08895 or HLX45_09665 or HLX45_12545 or HLX45_12970 or HLX45_14965 or HLX45_04935.
- MNXM1 + MNXM726235 + MNXM731940 -> MNXM13 + MNXM728615 + MNXM740696 in the cytosol_3. MNXR148953_c3, encoded by HLX45_11920 or HLX45_14905 or HLX45_15315.
- MNXM1 + MNXM738702 + MNXM728615 -> MNXM5 + MNXM728567 in the cytosol_3. MNXR152663_c3_r, encoded by HLX45_00510 or HLX45_06190 or HLX45_14905.
- MNXM1102150 + MNXM5 -> MNXM738702 + MNXM511 in the cytosol_3. MNXR188456_c3, encoded by HLX45_03765 or HLX45_07725 or HLX45_07730 or HLX45_09900 or HLX45_15860.
- H2O + MNXM511 -> MNXM1 + MNXM1102376 in the cytosol_3. MNXR188454_c3, encoded by HLX45_00260.
- MNXM3 + MNXM741173 + MNXM1102376 -> MNXM1 + MNXM9 + MNXM40333 + MNXM33047 in the cytosol_3. MNXR139056_c3, encoded by HLX45_15115.
- MNXM1 + MNXM738702 + MNXM617 -> MNXM5 + MNXM281 in the cytosol_3. MNXR97400_c3, encoded by HLX45_12665.
- MNXM8 + MNXM281 -> MNXM1 + MNXM10 + MNXM617 in the cytosol_3. MNXR97399_c3, encoded by HLX45_00865.
- MNXM1 + MNXM10 + MNXM728591 -> MNXM8 + MNXM728540 in the cytosol_3. MNXR149066_c3, encoded by HLX45_06040 or HLX45_07415 or HLX45_07695 or HLX45_08895 or HLX45_09665 or HLX45_12545 or HLX45_12970 or HLX45_14965 or HLX45_04935.
- MNXM1 + MNXM728540 + MNXM731940 -> MNXM13 + MNXM728595 + MNXM740696 in the cytosol_3. MNXR149073_c3, encoded by HLX45_06040 or HLX45_07415 or HLX45_07695 or HLX45_08895 or HLX45_09665 or HLX45_12545 or HLX45_12970 or HLX45_14965 or HLX45_04940.
- MNXM1 + MNXM738702 + MNXM728595 -> MNXM5 + MNXM728731 in the cytosol_3. MNXR152656_c3, encoded by HLX45_02620.
- H2O + MNXM5 + MNXM577 -> 2 MNXM1 + MNXM738702 + MNXM164 in the cytosol_3. MNXR106904_c3, encoded by HLX45_08175.
- MNXM3 + MNXM727276 + MNXM164 -> MNXM11 + MNXM728294 + MNXM1104715 in the cytosol_3. MNXR190728_c3, encoded by HLX45_14740.
- MNXM11 + MNXM1103300 -> MNXM3 + MNXM1108016 in the cytosol_3. MNXR188513_c3_r, encoded by HLX45_09085.
- MNXM3 + MNXM1108016 -> MNXM11 + MNXM1103300 in the cytosol_3. MNXR188513_c3, encoded by HLX45_04325 or HLX45_07550.
- H2O + MNXM1103300 -> 2 MNXM1 + MNXM728294 + MNXM1108016 in the cytosol_3. MNXR190936_c3, encoded by HLX45_08565.
- H2O + MNXM1108016 -> MNXM9 + MNXM1102169 in the cytosol_3. MNXR188523_c3, no gene assigned.
- MNXM9 + MNXM1102169 -> MNXM1 + MNXM1103205 + MNXM274 in the cytosol_3. MNXR188521_c3, encoded by HLX45_03910.
- MNXM168 + MNXM1103205 -> MNXM9 + MNXM1105760 in the cytosol_3. MNXR133777_c3_r, encoded by HLX45_08700.
- MNXM3 + MNXM1105760 -> MNXM1 + MNXM40333 + MNXM728294 in the cytosol_3. MNXR190585_c3, encoded by HLX45_04305.
- MNXM1 + MNXM738702 + MNXM310 -> MNXM5 + MNXM732880 in the cytosol_3. MNXR145409_c3, encoded by HLX45_08850.
- MNXM5 + MNXM732052 -> MNXM1 + MNXM738702 + MNXM392 in the cytosol_3. MNXR100336_c3, encoded by HLX45_13585.
- MNXM1 + MNXM73 + MNXM735704 -> MNXM23 + MNXM729018 in the cytosol_3. MNXR147613_c3, encoded by HLX45_03910.
- H2O + MNXM23 + MNXM232 -> MNXM13 + MNXM26 + MNXM191 in the cytosol_3. MNXR103067_c3, encoded by HLX45_01160 and HLX45_01165.
- MNXM3 + MNXM26 -> MNXM11 + MNXM1103443 in the cytosol_3. MNXR189032_c3, encoded by HLX45_03845 or HLX45_05355 or HLX45_09880.
- MNXM11 + MNXM1104543 -> MNXM3 + MNXM373 in the cytosol_3. MNXR190696_c3_r, encoded by HLX45_05865 or HLX45_12110.
- MNXM3 + MNXM373 -> MNXM11 + MNXM1104543 in the cytosol_3. MNXR190696_c3, encoded by HLX45_05485.
- H2O + MNXM1104543 -> 2 MNXM1 + MNXM728294 + MNXM373 in the cytosol_3. MNXR190946_c3, encoded by HLX45_04325 or HLX45_07550.
- MNXM1 + MNXM738702 + MNXM728262 -> MNXM5 + MNXM528 in the cytosol_3. MNXR146814_c3, encoded by HLX45_01400 or HLX45_02140 or HLX45_05525 or HLX45_06820 or HLX45_07510 or HLX45_13045 or HLX45_13260.
- H2O + MNXM5 + MNXM371 -> 2 MNXM1 + MNXM738702 + MNXM217 in the cytosol_3. MNXR106982_c3, encoded by HLX45_02395.
- MNXM1 + H2O + MNXM704 -> MNXM729302 + MNXM492 in the cytosol_3. MNXR97207_c3, encoded by HLX45_12665.
- MNXM3 + MNXM492 -> MNXM234 + MNXM1 + MNXM40333 in the cytosol_3. MNXR97817_c3, encoded by HLX45_13205.
- MNXM1 + H2O + MNXM625 -> MNXM729302 + MNXM935 in the cytosol_3. MNXR97076_c3, encoded by HLX45_01430 or HLX45_01705 or HLX45_06035 or HLX45_06160 or HLX45_06465 or HLX45_06470 or HLX45_08855 or HLX45_09635.
- MNXM3 + MNXM729302 + MNXM1104385 -> 3 MNXM1 + MNXM11 + MNXM728294 + MNXM1101285 in the cytosol_3. MNXR188147_c3, encoded by HLX45_15110.
- MNXM11 + MNXM1101279 -> MNXM1103553 + MNXM1104880 in the cytosol_3. MNXR190513_c3_r, encoded by HLX45_00625.
- H2O + MNXM1103553 -> 2 MNXM1 + MNXM11 + MNXM1101285 in the cytosol_3. MNXR188543_c3, encoded by HLX45_10505.
- MNXM11 + MNXM730948 -> MNXM1103718 + MNXM730435 in the cytosol_3. MNXR153215_c3_r, encoded by HLX45_02800.
- MNXM1103718 + MNXM730435 -> MNXM11 + MNXM730948 in the cytosol_3. MNXR153215_c3, encoded by HLX45_09950.
- MNXM1 + MNXM11 + MNXM732256 -> MNXM1103718 + MNXM1107828 in the cytosol_3. MNXR147427_c3_r, encoded by HLX45_01235.
- MNXM1103718 + MNXM1107828 -> MNXM1 + MNXM11 + MNXM732256 in the cytosol_3. MNXR147427_c3, no gene assigned.
- MNXM1 + MNXM11 + MNXM728294 + MNXM741216 -> MNXM3 + MNXM76 + MNXM90668 in the cytosol_3. MNXR146618_c3_r, encoded by HLX45_03735.
- H2O + MNXM3 + MNXM738804 -> MNXM1 + MNXM9 + MNXM11 + MNXM1102072 in the cytosol_3. MNXR188373_c3, encoded by HLX45_09650.
- MNXM1102072 + MNXM414 -> MNXM1 + MNXM1102167 + MNXM2152 in the cytosol_3. MNXR110922_c3, encoded by HLX45_14240.
- MNXM1 + MNXM738702 + MNXM1562 -> MNXM5 + MNXM4041 in the cytosol_3. MNXR107738_c3, encoded by HLX45_14975.
- MNXM5 + MNXM737068 -> MNXM1 + MNXM738702 + MNXM169454 in the cytosol_3. MNXR146762_c3, encoded by HLX45_07935.
- MNXM1 + MNXM738702 + MNXM169454 -> MNXM5 + MNXM737068 in the cytosol_3. MNXR146762_c3_r, encoded by HLX45_01215 or HLX45_01935 or HLX45_07625.
- MNXM5 + MNXM740330 -> MNXM1 + MNXM738702 + MNXM461 in the cytosol_3. MNXR107158_c3, encoded by HLX45_07015.
- MNXM1 + H2O + MNXM728946 -> MNXM729302 + MNXM1762 in the cytosol_3. MNXR107828_c3, encoded by HLX45_01895.
- 2 MNXM3 + MNXM729302 + MNXM60 -> 2 MNXM1 + MNXM9 + 2 MNXM40333 + MNXM138 in the cytosol_3. MNXR96486_c3, encoded by HLX45_12980.
- MNXM1108206 + MNXM138 -> MNXM1 + MNXM9 + MNXM465 in the cytosol_3. MNXR192558_c3, encoded by HLX45_08710.
- MNXM1 + MNXM738702 + MNXM1103496 -> MNXM5 + MNXM716 in the cytosol_3. MNXR107872_c3, encoded by HLX45_08565.
- MNXM5 + MNXM736685 -> MNXM1 + MNXM1137670 + MNXM738702 in the cytosol_3. MNXR192036_c3, encoded by HLX45_00110.
- MNXM3 + MNXM1137670 -> MNXM1 + MNXM40333 + MNXM1105858 in the cytosol_3. MNXR191953_c3, encoded by HLX45_01240 or HLX45_01635 or HLX45_05895 or HLX45_06825 or HLX45_06975 or HLX45_09565 or HLX45_12265 or HLX45_14705.
- MNXM1105858 -> MNXM1105856 in the cytosol_3. MNXR191107_c3, encoded by HLX45_02390.
- MNXM1105856 -> MNXM1106066 in the cytosol_3. MNXR102549_c3_r, encoded by HLX45_12335.
- MNXM1106066 -> MNXM1105856 in the cytosol_3. MNXR102549_c3, encoded by HLX45_00990.
- MNXM1105856 -> MNXM1105858 in the cytosol_3. MNXR191107_c3_r, encoded by HLX45_06060.
- H2O + MNXM1105858 -> MNXM9 + MNXM1105941 in the cytosol_3. MNXR180438_c3, encoded by HLX45_01320 or HLX45_07520 or HLX45_13765.
- MNXM9 + MNXM8 + MNXM739946 -> MNXM1 + MNXM10 + MNXM1108073 in the cytosol_3. MNXR191943_c3, encoded by HLX45_11090.
- MNXM1 + MNXM10 + MNXM728716 -> MNXM8 + MNXM728621 in the cytosol_3. MNXR149056_c3, encoded by HLX45_06040 or HLX45_07415 or HLX45_07695 or HLX45_08895 or HLX45_09665 or HLX45_12545 or HLX45_12970 or HLX45_14965 or HLX45_04935.
- MNXM1 + MNXM728621 + MNXM731940 -> MNXM13 + MNXM728611 + MNXM740696 in the cytosol_3. MNXR149063_c3, encoded by HLX45_00510 or HLX45_06190.
- MNXM1 + MNXM738702 + MNXM728611 -> MNXM5 + MNXM725897 in the cytosol_3. MNXR152680_c3_r, no gene assigned.
- MNXM5 + MNXM89661 -> MNXM1 + MNXM738702 + MNXM1093495 in the cytosol_3. MNXR191204_c3, no gene assigned.
- MNXM1 + MNXM738702 + MNXM1093495 -> MNXM5 + MNXM89661 in the cytosol_3. MNXR191204_c3_r, encoded by HLX45_02810.
- MNXM727276 + MNXM5 + MNXM4498 -> MNXM1 + MNXM738702 + MNXM443 in the cytosol_3. MNXR107242_c3, encoded by HLX45_10180.
- MNXM1 + MNXM1103847 + MNXM738702 -> MNXM5 + MNXM734 in the cytosol_3. MNXR173045_c3, encoded by HLX45_01430 or HLX45_01705 or HLX45_06035 or HLX45_06160 or HLX45_06465 or HLX45_06470 or HLX45_08855 or HLX45_09635.
- H2O + MNXM5 + MNXM422 -> 2 MNXM1 + MNXM738702 + MNXM192 in the cytosol_3. MNXR94991_c3, encoded by HLX45_14315.
- MNXM1 + MNXM738702 + MNXM731472 -> MNXM5 + MNXM1107410 in the cytosol_3. MNXR152004_c3, encoded by HLX45_07450.
- MNXM727276 + MNXM5 + MNXM858 -> MNXM1 + MNXM738702 + MNXM406 in the cytosol_3. MNXR107366_c3, encoded by HLX45_02035.
- 4 MNXM1 + MNXM414 -> 4 MNXM13 + MNXM735625 in the cytosol_3. MNXR105140_c3, encoded by HLX45_01400 or HLX45_02140 or HLX45_05525 or HLX45_06820 or HLX45_07510 or HLX45_13045 or HLX45_13260.
- MNXM735438 + 2 MNXM1 + MNXM735625 -> 2 MNXM13 + 2 H2O + MNXM351 in the cytosol_3. MNXR96880_c3, encoded by HLX45_05940.
- 3 MNXM735438 + 2 MNXM351 -> 6 H2O + 2 MNXM1108136 in the cytosol_3. MNXR146109_c3, encoded by HLX45_01400 or HLX45_02140 or HLX45_05525 or HLX45_06820 or HLX45_07510 or HLX45_13045 or HLX45_13260.
- MNXM726711 + MNXM1108136 -> 2 MNXM1 + MNXM78362 in the cytosol_3. MNXR134211_c3, encoded by HLX45_13705.
- MNXM1 + MNXM3 + MNXM738283 -> MNXM40333 + MNXM733934 in the cytosol_3. MNXR146087_c3, encoded by HLX45_09890.
- MNXM40333 + MNXM286 -> MNXM3 + MNXM735047 in the cytosol_3. MNXR101940_c3_r, encoded by HLX45_07365.
- MNXM3 + MNXM735704 -> MNXM40333 + MNXM729018 in the cytosol_3. MNXR146894_c3, encoded by HLX45_07515.
- MNXM40333 + MNXM1108073 -> MNXM3 + MNXM727604 in the cytosol_3. MNXR191159_c3_r, encoded by HLX45_06575.
- MNXM3 + MNXM1103553 -> 2 MNXM1 + MNXM728294 + MNXM1561 in the cytosol_3. MNXR188173_c3, encoded by HLX45_04685.
- H2O + MNXM1561 -> MNXM1 + MNXM9 + MNXM1189 in the cytosol_3. MNXR100099_c3, encoded by HLX45_15110.
- H2O + MNXM1189 -> MNXM11 + MNXM1103285 in the cytosol_3. MNXR188692_c3, encoded by HLX45_03995.
- MNXM3 + MNXM1103285 -> 2 MNXM1 + MNXM728294 + MNXM1189 in the cytosol_3. MNXR188099_c3, encoded by HLX45_07430 or HLX45_10780.
- MNXM1 + MNXM730898 -> MNXM13 + MNXM373 in the cytosol_3. MNXR103098_c3, encoded by HLX45_02800.
- MNXM1 + MNXM1104453 + MNXM555 -> MNXM13 + MNXM11 + MNXM1108016 in the cytosol_3. MNXR188515_c3, encoded by HLX45_08570.
- MNXM1 + MNXM11 + MNXM728294 + MNXM741305 -> MNXM3 + MNXM1105732 + MNXM89576 in the cytosol_3. MNXR147981_c3_r, encoded by HLX45_14815 or HLX45_15285.
- H2O + MNXM8 + MNXM1105732 -> MNXM1 + MNXM10 + MNXM23 + MNXM729302 in the cytosol_3. MNXR154530_c3, encoded by HLX45_02155.
- MNXM1 + MNXM10 + MNXM733433 -> MNXM8 + MNXM728618 in the cytosol_3. MNXR149075_c3, encoded by HLX45_06040 or HLX45_07415 or HLX45_07695 or HLX45_08895 or HLX45_09665 or HLX45_12545 or HLX45_12970 or HLX45_14965 or HLX45_05275 or HLX45_05280.
- MNXM1 + MNXM728618 + MNXM731940 -> MNXM13 + MNXM728599 + MNXM740696 in the cytosol_3. MNXR149081_c3, encoded by HLX45_11920 or HLX45_14905.
- MNXM1 + MNXM738702 + MNXM728599 -> MNXM5 + MNXM733306 in the cytosol_3. MNXR152659_c3_r, encoded by HLX45_14905.
- MNXM9 + MNXM5 + MNXM361 -> MNXM1 + MNXM738702 + MNXM1177 in the cytosol_3. MNXR96039_c3, encoded by HLX45_03910.
- MNXM1 + MNXM738702 + MNXM1177 -> MNXM9 + MNXM5 + MNXM361 in the cytosol_3. MNXR96039_c3_r, encoded by HLX45_02800.
- MNXM741173 + MNXM361 -> MNXM20 + MNXM840 in the cytosol_3. MNXR97074_c3, encoded by HLX45_08535.
- MNXM20 + MNXM741175 -> MNXM741173 + MNXM1093051 in the cytosol_3. MNXR102220_c3, encoded by HLX45_01320 or HLX45_07520.
- H2O + MNXM8 + MNXM1093051 -> 2 MNXM1 + MNXM741173 + MNXM10 in the cytosol_3. MNXR103352_c3, encoded by HLX45_12335.
- MNXM1 + MNXM10 + MNXM728711 -> MNXM8 + MNXM728536 in the cytosol_3. MNXR149092_c3, encoded by HLX45_06040 or HLX45_07415 or HLX45_07695 or HLX45_08895 or HLX45_09665 or HLX45_12545 or HLX45_12970 or HLX45_14965 or HLX45_05275 or HLX45_05280.
- MNXM8 + MNXM1107192 -> MNXM13 + MNXM10 + MNXM23 in the cytosol_3. MNXR101446_c3, encoded by (HLX45_05845 and HLX45_06985 and HLX45_08160 and (HLX45_08165 or HLX45_13540) and HLX45_14225) or HLX45_09550 or HLX45_12375.
- MNXM1 + MNXM10 + MNXM12236 -> MNXM8 + MNXM89812 in the cytosol_3. MNXR135020_c3, encoded by HLX45_10505.
- MNXM8 + MNXM1608 -> MNXM13 + MNXM10 + MNXM23 in the cytosol_3. MNXR101339_c3, encoded by HLX45_12400.
- MNXM1 + MNXM10 + MNXM162559 -> MNXM8 + MNXM729096 in the cytosol_3. MNXR147290_c3, encoded by HLX45_12980.
- MNXM8 + MNXM1107192 -> MNXM1 + MNXM10 + MNXM46 in the cytosol_3. MNXR101439_c3, encoded by HLX45_02785.
- MNXM1 + MNXM10 + MNXM723089 -> MNXM8 + MNXM13204 in the cytosol_3. MNXR144432_c3, encoded by HLX45_02890 and HLX45_02895.
- H2O + MNXM8 + MNXM736417 -> 2 MNXM1 + MNXM10 + MNXM39 in the cytosol_3. MNXR95732_c3, encoded by HLX45_06990 and HLX45_06995.
- MNXM1 + MNXM10 + MNXM1103776 -> MNXM8 + MNXM1104726 in the cytosol_3. MNXR188207_c3, encoded by HLX45_11895.
- MNXM1104726 -> H2O + MNXM1104173 in the cytosol_3. MNXR105373_c3, encoded by HLX45_08260.
- MNXM1105762 + MNXM1104173 -> MNXM1 + MNXM1105937 + MNXM1104283 in the cytosol_3. MNXR192391_c3_r, no gene assigned.
- H2O + MNXM1104283 -> MNXM1 + MNXM727276 + MNXM314 in the cytosol_3. MNXR190984_c3, encoded by HLX45_02095 or HLX45_05965 or HLX45_10565 or HLX45_10705.
- MNXM1 + MNXM1455 -> MNXM13 + H2O + MNXM730763 in the cytosol_3. MNXR145290_c3, no gene assigned.
- MNXM730763 -> MNXM735090 + MNXM739946 in the cytosol_3. MNXR151536_c3, encoded by HLX45_05105.
- MNXM737787 + MNXM735090 -> H2O + MNXM741553 in the cytosol_3. MNXR146597_c3, encoded by HLX45_00110.
- MNXM20 + MNXM741553 -> MNXM741173 + MNXM315 in the cytosol_3. MNXR146599_c3, encoded by HLX45_01240 or HLX45_01635 or HLX45_05895 or HLX45_06825 or HLX45_06975 or HLX45_09565 or HLX45_12265 or HLX45_14705.
- MNXM741173 + MNXM315 -> MNXM20 + MNXM741553 in the cytosol_3. MNXR146599_c3_r, encoded by HLX45_11830.
- MNXM20 + MNXM741175 -> MNXM1 + H2O + MNXM741173 + MNXM1105060 in the cytosol_3. MNXR147024_c3, encoded by HLX45_03705 or HLX45_09435.
- MNXM1 + 2 H2O + MNXM5613 -> MNXM729302 + MNXM733981 in the cytosol_3. MNXR145813_c3, encoded by HLX45_01400 or HLX45_02140 or HLX45_05525 or HLX45_06820 or HLX45_07510 or HLX45_13045 or HLX45_13260.
- MNXM3 + MNXM729302 + MNXM88512 -> MNXM1 + MNXM9 + MNXM40333 + MNXM88510 in the cytosol_3. MNXR100252_c3, encoded by HLX45_11895.
- MNXM1 + MNXM738702 + MNXM1106007 -> MNXM1093479 + MNXM5 in the cytosol_3. MNXR192338_c3, encoded by HLX45_10735.
- MNXM1 + MNXM1105937 + MNXM1093479 -> MNXM1105762 + MNXM1106007 in the cytosol_3. MNXR192397_c3, encoded by HLX45_10735.
- MNXM1105762 + MNXM1106007 -> MNXM1 + MNXM1105937 + MNXM1093479 in the cytosol_3. MNXR192397_c3_r, encoded by HLX45_05860.
- MNXM1104266 + MNXM1093479 -> MNXM727276 + MNXM1104685 in the cytosol_3. MNXR190501_c3, encoded by HLX45_06180.
- MNXM727276 + MNXM1104685 -> MNXM1104266 + MNXM1093479 in the cytosol_3. MNXR190501_c3_r, encoded by HLX45_11760.
- MNXM1 + MNXM1104266 + MNXM733969 -> MNXM26 + MNXM725881 in the cytosol_3. MNXR108502_c3, encoded by HLX45_07695 or HLX45_09665 or HLX45_12970.
- MNXM26 + MNXM1103802 -> MNXM1104266 + MNXM729595 in the cytosol_3. MNXR190492_c3, encoded by HLX45_08475.
- MNXM1 + MNXM1104266 + MNXM1101251 -> MNXM26 + MNXM3159 in the cytosol_3. MNXR108580_c3, encoded by HLX45_12980.
- MNXM26 + MNXM729261 -> MNXM1 + MNXM1104266 + MNXM739621 in the cytosol_3. MNXR146921_c3, encoded by HLX45_02620.
- MNXM1104266 + MNXM1092836 -> MNXM727276 + MNXM1104695 in the cytosol_3. MNXR190103_c3, encoded by HLX45_13265.
- MNXM1 + MNXM10 + MNXM1104695 -> MNXM8 + MNXM1104711 in the cytosol_3. MNXR188205_c3_r, encoded by HLX45_01695 or HLX45_06475 or HLX45_06805.
- MNXM1104711 -> H2O + MNXM1104661 in the cytosol_3. MNXR153439_c3, encoded by HLX45_05540.
- MNXM1 + MNXM738702 + MNXM1104661 -> MNXM5 + MNXM1104435 in the cytosol_3. MNXR190551_c3, encoded by HLX45_10530 and HLX45_10535.
- MNXM1 + MNXM1105937 + MNXM1104435 -> MNXM1105762 + MNXM1104661 in the cytosol_3. MNXR192389_c3, encoded by HLX45_15355.
- MNXM1105762 + MNXM1104661 -> MNXM1 + MNXM1105937 + MNXM1104435 in the cytosol_3. MNXR192389_c3_r, encoded by HLX45_01400 or HLX45_02140 or HLX45_05525 or HLX45_06820 or HLX45_07510 or HLX45_13045 or HLX45_13260.
- MNXM1104266 + MNXM1104435 -> MNXM727276 + MNXM1103776 in the cytosol_3. MNXR190503_c3, encoded by HLX45_03510.
- MNXM727276 + MNXM1103776 -> MNXM1104266 + MNXM1104435 in the cytosol_3. MNXR190503_c3_r, no gene assigned.
- MNXM1104266 + MNXM1103616 -> MNXM727276 + MNXM1093448 in the cytosol_3. MNXR190498_c3, encoded by HLX45_01400 or HLX45_02140 or HLX45_05525 or HLX45_06820 or HLX45_07510 or HLX45_13045 or HLX45_13260.
- MNXM1 + MNXM10 + MNXM1093448 -> MNXM8 + MNXM1104724 in the cytosol_3. MNXR145162_c3_r, encoded by HLX45_01400 or HLX45_02140 or HLX45_05525 or HLX45_06820 or HLX45_07510 or HLX45_13045 or HLX45_13260.
- MNXM8 + MNXM1104724 -> MNXM1 + MNXM10 + MNXM1093448 in the cytosol_3. MNXR145162_c3, encoded by HLX45_01695 or HLX45_06475 or HLX45_06805.
- MNXM727276 + MNXM1093448 -> MNXM1104266 + MNXM1103616 in the cytosol_3. MNXR190498_c3_r, encoded by HLX45_01400 or HLX45_02140 or HLX45_05525 or HLX45_06820 or HLX45_07510 or HLX45_13045 or HLX45_13260.
- MNXM1 + MNXM1105937 + MNXM1103616 -> MNXM1105762 + MNXM1104717 in the cytosol_3. MNXR192173_c3, encoded by HLX45_01400 or HLX45_02140 or HLX45_05525 or HLX45_06820 or HLX45_07510 or HLX45_13045 or HLX45_13260.
- MNXM1 + MNXM738702 + MNXM1104717 -> MNXM5 + MNXM1103616 in the cytosol_3. MNXR149721_c3, encoded by HLX45_15775.
- MNXM26 + MNXM1103616 -> MNXM1104266 + MNXM1653 in the cytosol_3. MNXR188245_c3_r, encoded by HLX45_06910.
- MNXM1104266 + MNXM1104944 -> MNXM1 + MNXM727276 + MNXM729920 in the cytosol_3. MNXR153672_c3, encoded by HLX45_03260.
- MNXM1 + MNXM3 + MNXM1137660 -> MNXM40333 + MNXM4296 in the cytosol_3. MNXR108581_c3, encoded by HLX45_09610.
- MNXM40333 + MNXM735047 -> MNXM1 + MNXM3 + MNXM432 in the cytosol_3. MNXR96117_c3_r, encoded by HLX45_05895 or HLX45_06825.